Path2Models BMID000000142623: Glycerolipid metabolism
Organism: Staphylococcus aureus subsp. aureus T0131
9 reactions and 10 genes.
The model assigns no subsystems; reactions are grouped by the KEGG pathway of their KEGG reaction, so a group may be only a fragment of its pathway. Arrows are two-way because the pipeline did not curate directions.

1. ATP:(R)-glycerate 3-phosphotransferase (MNXR2756_i), EC 2.7.1.31
   H(+) + 3-phospho-D-glycerate + ADP <=> D-glycerate + ATP  (intracellular)
   Genes: SAT0131_00814 or SAT0131_02627
   KEGG R01514

2. UDPglucose:1,2-diacylglycerol 3-D-glucosyltransferase (MNXR57071_i), EC 2.4.1.157
   H(+) + UDP + 3-D-Glucosyl-1,2-diacylglycerol <=> UDP-D-glucose(2-) + 1,2-diacyl-sn-glycerol  (intracellular)
   Genes: SAT0131_01052
   KEGG R02689

3. ATP:1,2-diacylglycerol 3-phosphotransferase (MNXR1417_i), EC 2.7.1.107
   H(+) + a 1,2-diacylglycerol-3-phosphate + ADP <=> ATP + 1,2-diacyl-sn-glycerol  (intracellular)
   Genes: SAT0131_01665
   KEGG R02240

4. 1,2-diacyl-sn-glycerol 3-phosphate phosphohydrolase (MNXR4097_i), EC 3.1.3.4, 3.1.3.81
   1,2-diacyl-sn-glycerol + phosphate <=> a 1,2-diacylglycerol-3-phosphate + H2O  (intracellular)
   Genes: SAT0131_01665
   KEGG R02239

5. acyl-CoA:1-acyl-sn-glycerol-3-phosphate 2-O-acyltransferase (MNXR7806_i), EC 2.3.1.51
   a 1,2-diacylglycerol-3-phosphate + CoA <=> 1-acyl-sn-glycerol 3-phosphate + acyl-CoA  (intracellular)
   Genes: SAT0131_01830
   KEGG R02241

6. acyl-CoA:sn-glycerol-3-phosphate 1-O-acyltransferase (MNXR6027_i), EC 2.3.1.15
   CoA + 1-acyl-sn-glycerol 3-phosphate <=> acyl-CoA + sn-glycerol 3-phosphate(2-)  (intracellular)
   Genes: SAT0131_01279 or SAT0131_01424
   KEGG R00851

7. ATP:glycerol 3-phosphotransferase (MNXR2771_i), EC 2.7.1.30
   H(+) + sn-glycerol 3-phosphate(2-) + ADP <=> ATP + alditol  (intracellular)
   Genes: SAT0131_01355
   KEGG R00847

8. sn-glycerol-3-phosphate phosphohydrolase (MNXR2452_i), EC 3.1.3.21
   H2O + sn-glycerol 3-phosphate(2-) <=> alditol + phosphate  (intracellular)
   Genes: SAT0131_01355
   KEGG R00841

9. ATP:glycerone phosphotransferase (MNXR1537_i), EC 2.7.1.29
   H(+) + ADP + glycerone phosphate <=> ATP + glycerone  (intracellular)
   Genes: SAT0131_00720 or SAT0131_00721
   KEGG R01011